One subsystem of Path2Models BMID000000141519, a genome-scale metabolic model of Escherichia coli O103:H2 (strain 12009 / EHEC): 6 reactions and 2 genes.
The model assigns no subsystems; reactions are grouped by the KEGG pathway of their KEGG reaction, so a group may be only a fragment of its pathway. Arrows are two-way because the pipeline did not curate directions.

- H2O + 3-Hydroxy-5,9,17-trioxo-4,5:9,10-disecoandrosta-1(10),2-dien-4-oate <=> H(+) + 2-Hydroxy-cis-hex-2,4-dienoate + 9,17-dioxo-1,2,3,4,10,19-hexanorandrostan-5-oate in the intracellular. 4,5:9,10-diseco-3-hydroxy-5,9,17-trioxoandrosta-1(10),2-diene-4-oate hydrolase ( (2Z,4Z)-2-hydroxyhexa-2,4-dienoate-forming) (EC 3.7.1.17), encoded by MetaCyc_GJA9_341_MONOMER. KEGG R09883.
- H(+) + 3-Hydroxy-5,9,17-trioxo-4,5:9,10-disecoandrosta-1(10),2-dien-4-oate <=> 3,4-dihydroxy-9,10-secoandrosta-1,3,5(10)-triene-9,17-dione + dioxygen in the intracellular. 3,4-Dihydroxy-9,10-secoandrosta-1,3,5(10)-triene-9,17-dione:oxygen 4,5-oxidoreductase (decyclizing) (EC 1.13.11.25), no gene assigned. KEGG R04597.
- H(+) + H2O + 3,4-dihydroxy-9,10-secoandrosta-1,3,5(10)-triene-9,17-dione + flavin mononucleotide <=> FMNH2 + dioxygen + 3-hydroxy-9,10-secoandrosta-1,3,5(10)-triene-9,17-dione in the intracellular. 3-hydroxy-9,10-secoandrosta-1,3,5(10)-triene-9,17-dione,FMNH2:oxygen oxidoreductase (EC 1.14.14.12), no gene assigned. KEGG R09819.
- 3-hydroxy-9,10-secoandrosta-1,3,5(10)-triene-9,17-dione <=> 9alpha-hydroxyandrosta-1,4-diene-3,17-dione in the intracellular. R09885, no gene assigned. KEGG R09885.
- H2O + 9alpha-hydroxyandrosta-1,4-diene-3,17-dione + NAD(+) <=> H(+) + NADH(2-) + androsta-1,4-diene-3,17-dione + dioxygen in the intracellular. androsta-1,4-diene-3,17-dione,NADH:oxygen oxidoreductase (9alpha-hydroxylating) (EC 1.14.13.142), encoded by MetaCyc_GJA9_1574_MONOMER. KEGG R09860.
- androstenedione + an oxidized electron acceptor <=> AH2 + androsta-1,4-diene-3,17-dione in the intracellular. androstenedione:acceptor Delta1-oxidoreductase (EC 1.3.99.4), no gene assigned. KEGG R09884.

Subsystem: Steroid degradation